Organism: Homo sapiens

Associated metabolites:
PC(DiMe(11,3)/22:6(4Z,7Z,10Z,12E,16Z,19Z)-OH(14)); PC(DiMe(11,3)/22:6(4Z,7Z,10Z,13E,15E,19Z)-OH(17)); PC(DiMe(11,3)/22:6(4Z,7Z,11E,13Z,15E,19Z)-2OH(10S,17)); PC(DiMe(11,3)/22:6(4Z,8Z,10Z,13Z,16Z,19Z)-OH(7)); PC(DiMe(11,3)/22:6(5Z,7Z,10Z,13Z,16Z,19Z)-OH(4)); PC(DiMe(11,3)/22:6(5Z,8E,10Z,13Z,15E,19Z)-2OH(7S, 17S)); PC(DiMe(11,3)/5-iso PGF2VI); PC(DiMe(11,3)/6 keto-PGF1alpha); PC(DiMe(11,3)/DiMe(11,3)); PC(DiMe(11,3)/DiMe(11,5)); PC(DiMe(11,3)/DiMe(13,5)); PC(DiMe(11,3)/DiMe(9,3)); PC(DiMe(11,3)/DiMe(9,5)); PC(DiMe(11,3)/LTE4); PC(DiMe(11,3)/MonoMe(11,3)); PC(DiMe(11,3)/MonoMe(11,5)); PC(DiMe(11,3)/MonoMe(13,5)); PC(DiMe(11,3)/MonoMe(9,5)); PC(DiMe(11,3)/PGD1); PC(DiMe(11,3)/PGD2); PC(DiMe(11,3)/PGE1); PC(DiMe(11,3)/PGE2); PC(DiMe(11,3)/PGF1alpha); PC(DiMe(11,3)/PGF2alpha); PC(DiMe(11,3)/PGJ2); PC(DiMe(11,3)/TXB2); PC(DiMe(11,5)/18:1(12Z)-2OH(9,10)); PC(DiMe(11,5)/18:1(12Z)-O(9S,10R)); PC(DiMe(11,5)/18:1(9Z)-O(12,13)); PC(DiMe(11,5)/18:2(10E,12Z)+=O(9)); PC(DiMe(11,5)/18:2(9Z,11E)+=O(13)); PC(DiMe(11,5)/18:3(10,12,15)-OH(9)); PC(DiMe(11,5)/18:3(9,11,15)-OH(13)); PC(DiMe(11,5)/20:3(5Z,11Z,14Z)-O(8,9)); PC(DiMe(11,5)/20:3(5Z,8Z,11Z)-O(14R,15S)); PC(DiMe(11,5)/20:3(5Z,8Z,14Z)-O(11S,12R)); PC(DiMe(11,5)/20:3(6,8,11)-OH(5)); PC(DiMe(11,5)/20:3(8Z,11Z,14Z)-2OH(5,6)); PC(DiMe(11,5)/20:3(8Z,11Z,14Z)-O(5,6)); PC(DiMe(11,5)/20:4(5E,8Z,12Z,14Z)-OH(11R)); PC(DiMe(11,5)/20:4(5Z,7E,11Z,14Z)-OH(9)); PC(DiMe(11,5)/20:4(5Z,8Z,10E,14Z)-OH(12S)); PC(DiMe(11,5)/20:4(5Z,8Z,11Z,13E)+=O(15)); PC(DiMe(11,5)/20:4(5Z,8Z,11Z,13E)-OH(15S)); PC(DiMe(11,5)/20:4(5Z,8Z,11Z,14Z)-OH(16R)); PC(DiMe(11,5)/20:4(5Z,8Z,11Z,14Z)-OH(17)); PC(DiMe(11,5)/20:4(5Z,8Z,11Z,14Z)-OH(18R)); PC(DiMe(11,5)/20:4(5Z,8Z,11Z,14Z)-OH(19S)); PC(DiMe(11,5)/20:4(5Z,8Z,11Z,14Z)-OH(20)); PC(DiMe(11,5)/20:4(6E,8Z,11Z,13E)-2OH(5S,15S)); PC(DiMe(11,5)/20:4(6E,8Z,11Z,14Z)+=O(5)); PC(DiMe(11,5)/20:4(6E,8Z,11Z,14Z)-OH(5S)); PC(DiMe(11,5)/20:4(6Z,8E,10E,14Z)-2OH(5S,12R)); PC(DiMe(11,5)/20:4(7E,9E,11Z,13E)-3OH(5S,6R,15S)); PC(DiMe(11,5)/20:4(8Z,11Z,14Z,17Z)-2OH(5S,6R)); PC(DiMe(11,5)/20:5(5Z,8Z,10E,14Z,17Z)-OH(12)); PC(DiMe(11,5)/20:5(5Z,8Z,11Z,14Z,16E)-OH(18)); PC(DiMe(11,5)/20:5(5Z,8Z,11Z,14Z,16E)-OH(18R)); PC(DiMe(11,5)/20:5(6E,8Z,11Z,14Z,17Z)-OH(5)); PC(DiMe(11,5)/20:5(7Z,9Z,11E,13E,17Z)-3OH(5,6,15)); PC(DiMe(11,5)/22:5(4Z,7Z,10Z,13Z,19Z)-O(16,17)); PC(DiMe(11,5)/22:6(4Z,7Z,10Z,12E,16Z,19Z)-OH(14)); PC(DiMe(11,5)/22:6(4Z,7Z,10Z,13E,15E,19Z)-OH(17)); PC(DiMe(11,5)/22:6(4Z,7Z,11E,13Z,15E,19Z)-2OH(10S,17)); PC(DiMe(11,5)/22:6(4Z,8Z,10Z,13Z,16Z,19Z)-OH(7)); PC(DiMe(11,5)/22:6(5Z,7Z,10Z,13Z,16Z,19Z)-OH(4)); PC(DiMe(11,5)/22:6(5Z,8E,10Z,13Z,15E,19Z)-2OH(7S, 17S)); PC(DiMe(11,5)/5-iso PGF2VI); PC(DiMe(11,5)/6 keto-PGF1alpha); PC(DiMe(11,5)/DiMe(11,3)); PC(DiMe(11,5)/DiMe(11,5)); PC(DiMe(11,5)/DiMe(13,5)); PC(DiMe(11,5)/DiMe(9,3)); PC(DiMe(11,5)/DiMe(9,5)); PC(DiMe(11,5)/LTE4); PC(DiMe(11,5)/MonoMe(11,3)); PC(DiMe(11,5)/MonoMe(11,5)); PC(DiMe(11,5)/MonoMe(13,5)); PC(DiMe(11,5)/MonoMe(9,5)); PC(DiMe(11,5)/PGD1); PC(DiMe(11,5)/PGD2); PC(DiMe(11,5)/PGE1); PC(DiMe(11,5)/PGE2); PC(DiMe(11,5)/PGF1alpha); PC(DiMe(11,5)/PGF2alpha); PC(DiMe(11,5)/PGJ2); PC(DiMe(11,5)/TXB2); PC(DiMe(13,5)/18:1(12Z)-2OH(9,10)); PC(DiMe(13,5)/18:1(12Z)-O(9S,10R)); PC(DiMe(13,5)/18:1(9Z)-O(12,13)); PC(DiMe(13,5)/18:2(10E,12Z)+=O(9)); PC(DiMe(13,5)/18:2(9Z,11E)+=O(13)); PC(DiMe(13,5)/18:3(10,12,15)-OH(9)); PC(DiMe(13,5)/18:3(9,11,15)-OH(13)); PC(DiMe(13,5)/20:3(5Z,11Z,14Z)-O(8,9)); PC(DiMe(13,5)/20:3(5Z,8Z,11Z)-O(14R,15S)); PC(DiMe(13,5)/20:3(5Z,8Z,14Z)-O(11S,12R)); PC(DiMe(13,5)/20:3(6,8,11)-OH(5)); PC(DiMe(13,5)/20:3(8Z,11Z,14Z)-2OH(5,6)); PC(DiMe(13,5)/20:3(8Z,11Z,14Z)-O(5,6)); PC(DiMe(13,5)/20:4(5E,8Z,12Z,14Z)-OH(11R)); PC(DiMe(13,5)/20:4(5Z,7E,11Z,14Z)-OH(9)); PC(DiMe(13,5)/20:4(5Z,8Z,10E,14Z)-OH(12S)); PC(DiMe(13,5)/20:4(5Z,8Z,11Z,13E)+=O(15)); PC(DiMe(13,5)/20:4(5Z,8Z,11Z,13E)-OH(15S)); PC(DiMe(13,5)/20:4(5Z,8Z,11Z,14Z)-OH(16R)); PC(DiMe(13,5)/20:4(5Z,8Z,11Z,14Z)-OH(17)); PC(DiMe(13,5)/20:4(5Z,8Z,11Z,14Z)-OH(18R)); PC(DiMe(13,5)/20:4(5Z,8Z,11Z,14Z)-OH(19S)); PC(DiMe(13,5)/20:4(5Z,8Z,11Z,14Z)-OH(20)); PC(DiMe(13,5)/20:4(6E,8Z,11Z,13E)-2OH(5S,15S)); PC(DiMe(13,5)/20:4(6E,8Z,11Z,14Z)+=O(5)); PC(DiMe(13,5)/20:4(6E,8Z,11Z,14Z)-OH(5S)); PC(DiMe(13,5)/20:4(6Z,8E,10E,14Z)-2OH(5S,12R)); PC(DiMe(13,5)/20:4(7E,9E,11Z,13E)-3OH(5S,6R,15S)); PC(DiMe(13,5)/20:4(8Z,11Z,14Z,17Z)-2OH(5S,6R)); PC(DiMe(13,5)/20:5(5Z,8Z,10E,14Z,17Z)-OH(12)); PC(DiMe(13,5)/20:5(5Z,8Z,11Z,14Z,16E)-OH(18)); PC(DiMe(13,5)/20:5(5Z,8Z,11Z,14Z,16E)-OH(18R)); PC(DiMe(13,5)/20:5(6E,8Z,11Z,14Z,17Z)-OH(5)); PC(DiMe(13,5)/20:5(7Z,9Z,11E,13E,17Z)-3OH(5,6,15)); PC(DiMe(13,5)/22:5(4Z,7Z,10Z,13Z,19Z)-O(16,17)); PC(DiMe(13,5)/22:6(4Z,7Z,10Z,12E,16Z,19Z)-OH(14)); PC(DiMe(13,5)/22:6(4Z,7Z,10Z,13E,15E,19Z)-OH(17)); PC(DiMe(13,5)/22:6(4Z,7Z,11E,13Z,15E,19Z)-2OH(10S,17)); PC(DiMe(13,5)/22:6(4Z,8Z,10Z,13Z,16Z,19Z)-OH(7)); PC(DiMe(13,5)/22:6(5Z,7Z,10Z,13Z,16Z,19Z)-OH(4)); PC(DiMe(13,5)/22:6(5Z,8E,10Z,13Z,15E,19Z)-2OH(7S, 17S)); PC(DiMe(13,5)/5-iso PGF2VI); PC(DiMe(13,5)/6 keto-PGF1alpha); PC(DiMe(13,5)/DiMe(11,3)); PC(DiMe(13,5)/DiMe(11,5)); PC(DiMe(13,5)/DiMe(13,5)); PC(DiMe(13,5)/DiMe(9,3)); PC(DiMe(13,5)/DiMe(9,5)); PC(DiMe(13,5)/LTE4); PC(DiMe(13,5)/MonoMe(11,3)); PC(DiMe(13,5)/MonoMe(11,5)); PC(DiMe(13,5)/MonoMe(13,5)); PC(DiMe(13,5)/MonoMe(9,5)); PC(DiMe(13,5)/PGD1); PC(DiMe(13,5)/PGD2); PC(DiMe(13,5)/PGE1); PC(DiMe(13,5)/PGE2); PC(DiMe(13,5)/PGF1alpha); PC(DiMe(13,5)/PGF2alpha); PC(DiMe(13,5)/PGJ2); PC(DiMe(13,5)/TXB2); PC(DiMe(9,3)/18:1(12Z)-2OH(9,10)); PC(DiMe(9,3)/18:1(12Z)-O(9S,10R)); PC(DiMe(9,3)/18:1(9Z)-O(12,13)); PC(DiMe(9,3)/18:2(10E,12Z)+=O(9)); PC(DiMe(9,3)/18:2(9Z,11E)+=O(13)); PC(DiMe(9,3)/18:3(10,12,15)-OH(9)); PC(DiMe(9,3)/18:3(9,11,15)-OH(13)); PC(DiMe(9,3)/20:3(5Z,11Z,14Z)-O(8,9)); PC(DiMe(9,3)/20:3(5Z,8Z,11Z)-O(14R,15S)); PC(DiMe(9,3)/20:3(5Z,8Z,14Z)-O(11S,12R)); PC(DiMe(9,3)/20:3(6,8,11)-OH(5)); PC(DiMe(9,3)/20:3(8Z,11Z,14Z)-2OH(5,6)); PC(DiMe(9,3)/20:3(8Z,11Z,14Z)-O(5,6)); PC(DiMe(9,3)/20:4(5E,8Z,12Z,14Z)-OH(11R)); PC(DiMe(9,3)/20:4(5Z,7E,11Z,14Z)-OH(9)); PC(DiMe(9,3)/20:4(5Z,8Z,10E,14Z)-OH(12S)); PC(DiMe(9,3)/20:4(5Z,8Z,11Z,13E)+=O(15)); PC(DiMe(9,3)/20:4(5Z,8Z,11Z,13E)-OH(15S)); PC(DiMe(9,3)/20:4(5Z,8Z,11Z,14Z)-OH(16R)); PC(DiMe(9,3)/20:4(5Z,8Z,11Z,14Z)-OH(17)); PC(DiMe(9,3)/20:4(5Z,8Z,11Z,14Z)-OH(18R)); PC(DiMe(9,3)/20:4(5Z,8Z,11Z,14Z)-OH(19S)); PC(DiMe(9,3)/20:4(5Z,8Z,11Z,14Z)-OH(20)); PC(DiMe(9,3)/20:4(6E,8Z,11Z,13E)-2OH(5S,15S)); PC(DiMe(9,3)/20:4(6E,8Z,11Z,14Z)+=O(5)); PC(DiMe(9,3)/20:4(6E,8Z,11Z,14Z)-OH(5S)); PC(DiMe(9,3)/20:4(6Z,8E,10E,14Z)-2OH(5S,12R)); PC(DiMe(9,3)/20:4(7E,9E,11Z,13E)-3OH(5S,6R,15S)); PC(DiMe(9,3)/20:4(8Z,11Z,14Z,17Z)-2OH(5S,6R)); PC(DiMe(9,3)/20:5(5Z,8Z,10E,14Z,17Z)-OH(12)); PC(DiMe(9,3)/20:5(5Z,8Z,11Z,14Z,16E)-OH(18)); PC(DiMe(9,3)/20:5(5Z,8Z,11Z,14Z,16E)-OH(18R)); PC(DiMe(9,3)/20:5(6E,8Z,11Z,14Z,17Z)-OH(5)); PC(DiMe(9,3)/20:5(7Z,9Z,11E,13E,17Z)-3OH(5,6,15)); PC(DiMe(9,3)/22:5(4Z,7Z,10Z,13Z,19Z)-O(16,17)); PC(DiMe(9,3)/22:6(4Z,7Z,10Z,12E,16Z,19Z)-OH(14)); PC(DiMe(9,3)/22:6(4Z,7Z,10Z,13E,15E,19Z)-OH(17)); PC(DiMe(9,3)/22:6(4Z,7Z,11E,13Z,15E,19Z)-2OH(10S,17)); PC(DiMe(9,3)/22:6(4Z,8Z,10Z,13Z,16Z,19Z)-OH(7)); PC(DiMe(9,3)/22:6(5Z,7Z,10Z,13Z,16Z,19Z)-OH(4)); PC(DiMe(9,3)/22:6(5Z,8E,10Z,13Z,15E,19Z)-2OH(7S, 17S)); PC(DiMe(9,3)/5-iso PGF2VI); PC(DiMe(9,3)/6 keto-PGF1alpha); PC(DiMe(9,3)/DiMe(11,3)); PC(DiMe(9,3)/DiMe(11,5)); PC(DiMe(9,3)/DiMe(13,5)); PC(DiMe(9,3)/DiMe(9,3)); PC(DiMe(9,3)/DiMe(9,5)); PC(DiMe(9,3)/LTE4); PC(DiMe(9,3)/MonoMe(11,3)); PC(DiMe(9,3)/MonoMe(11,5)); PC(DiMe(9,3)/MonoMe(13,5)); PC(DiMe(9,3)/MonoMe(9,5)); PC(DiMe(9,3)/PGD1); PC(DiMe(9,3)/PGD2); PC(DiMe(9,3)/PGE1); PC(DiMe(9,3)/PGE2); PC(DiMe(9,3)/PGF1alpha); PC(DiMe(9,3)/PGF2alpha); PC(DiMe(9,3)/PGJ2); PC(DiMe(9,3)/TXB2); PC(DiMe(9,5)/18:1(12Z)-2OH(9,10)); PC(DiMe(9,5)/18:1(12Z)-O(9S,10R)); PC(DiMe(9,5)/18:1(9Z)-O(12,13)); PC(DiMe(9,5)/18:2(10E,12Z)+=O(9)); PC(DiMe(9,5)/18:2(9Z,11E)+=O(13)); PC(DiMe(9,5)/18:3(10,12,15)-OH(9)); PC(DiMe(9,5)/18:3(9,11,15)-OH(13)); PC(DiMe(9,5)/20:3(5Z,11Z,14Z)-O(8,9)); PC(DiMe(9,5)/20:3(5Z,8Z,11Z)-O(14R,15S)); PC(DiMe(9,5)/20:3(5Z,8Z,14Z)-O(11S,12R)); PC(DiMe(9,5)/20:3(6,8,11)-OH(5)); PC(DiMe(9,5)/20:3(8Z,11Z,14Z)-2OH(5,6)); PC(DiMe(9,5)/20:3(8Z,11Z,14Z)-O(5,6)); PC(DiMe(9,5)/20:4(5E,8Z,12Z,14Z)-OH(11R)); PC(DiMe(9,5)/20:4(5Z,7E,11Z,14Z)-OH(9)); PC(DiMe(9,5)/20:4(5Z,8Z,10E,14Z)-OH(12S)); PC(DiMe(9,5)/20:4(5Z,8Z,11Z,13E)+=O(15)); PC(DiMe(9,5)/20:4(5Z,8Z,11Z,13E)-OH(15S)); PC(DiMe(9,5)/20:4(5Z,8Z,11Z,14Z)-OH(16R)); PC(DiMe(9,5)/20:4(5Z,8Z,11Z,14Z)-OH(17)); PC(DiMe(9,5)/20:4(5Z,8Z,11Z,14Z)-OH(18R)); PC(DiMe(9,5)/20:4(5Z,8Z,11Z,14Z)-OH(19S)); PC(DiMe(9,5)/20:4(5Z,8Z,11Z,14Z)-OH(20)); PC(DiMe(9,5)/20:4(6E,8Z,11Z,13E)-2OH(5S,15S)); PC(DiMe(9,5)/20:4(6E,8Z,11Z,14Z)+=O(5)); PC(DiMe(9,5)/20:4(6E,8Z,11Z,14Z)-OH(5S)); PC(DiMe(9,5)/20:4(6Z,8E,10E,14Z)-2OH(5S,12R)); PC(DiMe(9,5)/20:4(7E,9E,11Z,13E)-3OH(5S,6R,15S)); PC(DiMe(9,5)/20:4(8Z,11Z,14Z,17Z)-2OH(5S,6R)); PC(DiMe(9,5)/20:5(5Z,8Z,10E,14Z,17Z)-OH(12)); PC(DiMe(9,5)/20:5(5Z,8Z,11Z,14Z,16E)-OH(18)); PC(DiMe(9,5)/20:5(5Z,8Z,11Z,14Z,16E)-OH(18R)); PC(DiMe(9,5)/20:5(6E,8Z,11Z,14Z,17Z)-OH(5)); PC(DiMe(9,5)/20:5(7Z,9Z,11E,13E,17Z)-3OH(5,6,15)); PC(DiMe(9,5)/22:5(4Z,7Z,10Z,13Z,19Z)-O(16,17)); PC(DiMe(9,5)/22:6(4Z,7Z,10Z,12E,16Z,19Z)-OH(14)); PC(DiMe(9,5)/22:6(4Z,7Z,10Z,13E,15E,19Z)-OH(17)); PC(DiMe(9,5)/22:6(4Z,7Z,11E,13Z,15E,19Z)-2OH(10S,17)); PC(DiMe(9,5)/22:6(4Z,8Z,10Z,13Z,16Z,19Z)-OH(7)); PC(DiMe(9,5)/22:6(5Z,7Z,10Z,13Z,16Z,19Z)-OH(4)); PC(DiMe(9,5)/22:6(5Z,8E,10Z,13Z,15E,19Z)-2OH(7S, 17S)); PC(DiMe(9,5)/5-iso PGF2VI); PC(DiMe(9,5)/6 keto-PGF1alpha); PC(DiMe(9,5)/DiMe(11,3)); PC(DiMe(9,5)/DiMe(11,5)); PC(DiMe(9,5)/DiMe(13,5)); PC(DiMe(9,5)/DiMe(9,3)); PC(DiMe(9,5)/DiMe(9,5)); PC(DiMe(9,5)/LTE4); PC(DiMe(9,5)/MonoMe(11,3)); PC(DiMe(9,5)/MonoMe(11,5)); PC(DiMe(9,5)/MonoMe(13,5)); PC(DiMe(9,5)/MonoMe(9,5)); PC(DiMe(9,5)/PGD1); PC(DiMe(9,5)/PGD2); PC(DiMe(9,5)/PGE1); PC(DiMe(9,5)/PGE2); PC(DiMe(9,5)/PGF1alpha); PC(DiMe(9,5)/PGF2alpha); PC(DiMe(9,5)/PGJ2); PC(DiMe(9,5)/TXB2); PC(LTE4/14:0); PC(LTE4/14:1(9Z)); PC(LTE4/15:0); PC(LTE4/16:0); PC(LTE4/16:1(9Z)); PC(LTE4/17:0); PC(LTE4/18:0); PC(LTE4/18:1(11Z)); PC(LTE4/18:1(9Z)); PC(LTE4/18:2(9Z,12Z)); PC(LTE4/18:3(6Z,9Z,12Z)); PC(LTE4/18:3(9Z,12Z,15Z)); PC(LTE4/18:4(6Z,9Z,12Z,15Z)); PC(LTE4/20:0); PC(LTE4/20:1(11Z)); PC(LTE4/20:2(11Z,14Z)); PC(LTE4/20:3(5Z,8Z,11Z)); PC(LTE4/20:3(8Z,11Z,14Z)); PC(LTE4/20:4(5Z,8Z,11Z,14Z)); PC(LTE4/20:4(8Z,11Z,14Z,17Z)); PC(LTE4/20:5(5Z,8Z,11Z,14Z,17Z)); PC(LTE4/22:0); PC(LTE4/22:1(13Z)); PC(LTE4/22:2(13Z,16Z)); PC(LTE4/22:3(10Z,13Z,16Z)); PC(LTE4/22:4(7Z,10Z,13Z,16Z)); PC(LTE4/22:5(4Z,7Z,10Z,13Z,16Z)); PC(LTE4/22:5(7Z,10Z,13Z,16Z,19Z)); PC(LTE4/22:6(4Z,7Z,10Z,13Z,16Z,19Z)); PC(LTE4/24:0); PC(LTE4/24:1(15Z)); PC(LTE4/2:0); PC(LTE4/DiMe(11,3)); PC(LTE4/DiMe(11,5)); PC(LTE4/DiMe(13,5)); PC(LTE4/DiMe(9,3)); PC(LTE4/DiMe(9,5)); PC(LTE4/P-16:0); PC(LTE4/P-18:0); PC(LTE4/P-18:1(11Z)); PC(LTE4/P-18:1(9Z)); PC(MonoMe(11,3)/DiMe(11,3)); PC(MonoMe(11,3)/DiMe(11,5)); PC(MonoMe(11,3)/DiMe(13,5)); PC(MonoMe(11,3)/DiMe(9,3)); PC(MonoMe(11,3)/DiMe(9,5)); PC(MonoMe(11,3)/MonoMe(11,3)); PC(MonoMe(11,3)/MonoMe(11,5)); PC(MonoMe(11,3)/MonoMe(13,5)); PC(MonoMe(11,3)/MonoMe(9,5)); PC(MonoMe(11,5)/DiMe(11,3)); PC(MonoMe(11,5)/DiMe(11,5)); PC(MonoMe(11,5)/DiMe(13,5)); PC(MonoMe(11,5)/DiMe(9,3)); PC(MonoMe(11,5)/DiMe(9,5)); PC(MonoMe(11,5)/MonoMe(11,3)); PC(MonoMe(11,5)/MonoMe(11,5)); PC(MonoMe(11,5)/MonoMe(13,5)); PC(MonoMe(11,5)/MonoMe(9,5)); PC(MonoMe(13,5)/DiMe(11,3)); PC(MonoMe(13,5)/DiMe(11,5)); PC(MonoMe(13,5)/DiMe(13,5)); PC(MonoMe(13,5)/DiMe(9,3)); PC(MonoMe(13,5)/DiMe(9,5)); PC(MonoMe(13,5)/MonoMe(11,3)); PC(MonoMe(13,5)/MonoMe(11,5)); PC(MonoMe(13,5)/MonoMe(13,5)); PC(MonoMe(13,5)/MonoMe(9,5)); PC(MonoMe(9,5)/DiMe(11,3)); PC(MonoMe(9,5)/DiMe(11,5)); PC(MonoMe(9,5)/DiMe(13,5)); PC(MonoMe(9,5)/DiMe(9,3)); PC(MonoMe(9,5)/DiMe(9,5)); PC(MonoMe(9,5)/MonoMe(11,3)); PC(MonoMe(9,5)/MonoMe(11,5)); PC(MonoMe(9,5)/MonoMe(13,5)); PC(MonoMe(9,5)/MonoMe(9,5)); PC(O-16:0/20:3(8Z,11Z,14Z)); PC(O-16:0/20:5(5Z,8Z,11Z,14Z,17Z)); PC(P-16:0/18:1(12Z)-2OH(9,10)); PC(P-16:0/18:1(12Z)-O(9S,10R)); PC(P-16:0/18:1(9Z)-O(12,13)); PC(P-16:0/18:2(10E,12Z)+=O(9)); PC(P-16:0/18:2(9Z,11E)+=O(13)); PC(P-16:0/18:3(10,12,15)-OH(9)); PC(P-16:0/18:3(9,11,15)-OH(13)); PC(P-16:0/20:3(5Z,11Z,14Z)-O(8,9)); PC(P-16:0/20:3(5Z,8Z,11Z)-O(14R,15S)); PC(P-16:0/20:3(5Z,8Z,14Z)-O(11S,12R)); PC(P-16:0/20:3(6,8,11)-OH(5)); PC(P-16:0/20:3(8Z,11Z,14Z)-2OH(5,6)); PC(P-16:0/20:3(8Z,11Z,14Z)-O(5,6)); PC(P-16:0/20:4(5E,8Z,12Z,14Z)-OH(11R)); PC(P-16:0/20:4(5Z,7E,11Z,14Z)-OH(9)); PC(P-16:0/20:4(5Z,8Z,10E,14Z)-OH(12S)); PC(P-16:0/20:4(5Z,8Z,11Z,13E)+=O(15)); PC(P-16:0/20:4(5Z,8Z,11Z,13E)-OH(15S)); PC(P-16:0/20:4(5Z,8Z,11Z,14Z)-OH(16R)); PC(P-16:0/20:4(5Z,8Z,11Z,14Z)-OH(17)); PC(P-16:0/20:4(5Z,8Z,11Z,14Z)-OH(18R)); PC(P-16:0/20:4(5Z,8Z,11Z,14Z)-OH(19S)); PC(P-16:0/20:4(5Z,8Z,11Z,14Z)-OH(20)); PC(P-16:0/20:4(6E,8Z,11Z,13E)-2OH(5S,15S)); PC(P-16:0/20:4(6E,8Z,11Z,14Z)+=O(5)); PC(P-16:0/20:4(6E,8Z,11Z,14Z)-OH(5S)); PC(P-16:0/20:4(6Z,8E,10E,14Z)-2OH(5S,12R)); PC(P-16:0/20:4(7E,9E,11Z,13E)-3OH(5S,6R,15S)); PC(P-16:0/20:4(8Z,11Z,14Z,17Z)-2OH(5S,6R)); PC(P-16:0/20:5(5Z,8Z,10E,14Z,17Z)-OH(12)); PC(P-16:0/20:5(5Z,8Z,11Z,14Z,16E)-OH(18)); PC(P-16:0/20:5(5Z,8Z,11Z,14Z,16E)-OH(18R)); PC(P-16:0/20:5(6E,8Z,11Z,14Z,17Z)-OH(5)); PC(P-16:0/20:5(7Z,9Z,11E,13E,17Z)-3OH(5,6,15)); PC(P-16:0/22:5(4Z,7Z,10Z,13Z,19Z)-O(16,17)); PC(P-16:0/22:6(4Z,7Z,10Z,12E,16Z,19Z)-OH(14)); PC(P-16:0/22:6(4Z,7Z,10Z,13E,15E,19Z)-OH(17)); PC(P-16:0/22:6(4Z,7Z,11E,13Z,15E,19Z)-2OH(10S,17)); PC(P-16:0/22:6(4Z,8Z,10Z,13Z,16Z,19Z)-OH(7)); PC(P-16:0/22:6(5Z,7Z,10Z,13Z,16Z,19Z)-OH(4)); PC(P-16:0/22:6(5Z,8E,10Z,13Z,15E,19Z)-2OH(7S, 17S)); PC(P-16:0/5-iso PGF2VI); PC(P-16:0/6 keto-PGF1alpha); PC(P-16:0/LTE4); PC(P-16:0/PGD1); PC(P-16:0/PGD2); PC(P-16:0/PGE1); PC(P-16:0/PGE2); PC(P-16:0/PGF1alpha); PC(P-16:0/PGF2alpha); PC(P-16:0/PGJ2); PC(P-16:0/TXB2); PC(P-18:0/18:1(12Z)-2OH(9,10)); PC(P-18:0/18:1(12Z)-O(9S,10R)); PC(P-18:0/18:1(9Z)-O(12,13)); PC(P-18:0/18:2(10E,12Z)+=O(9)); PC(P-18:0/18:2(9Z,11E)+=O(13)); PC(P-18:0/18:3(10,12,15)-OH(9)); PC(P-18:0/18:3(9,11,15)-OH(13)); PC(P-18:0/20:3(5Z,11Z,14Z)-O(8,9)); PC(P-18:0/20:3(5Z,8Z,11Z)-O(14R,15S)); PC(P-18:0/20:3(5Z,8Z,14Z)-O(11S,12R)); PC(P-18:0/20:3(6,8,11)-OH(5)); PC(P-18:0/20:3(8Z,11Z,14Z)-2OH(5,6)); PC(P-18:0/20:3(8Z,11Z,14Z)-O(5,6)); PC(P-18:0/20:4(5E,8Z,12Z,14Z)-OH(11R)); PC(P-18:0/20:4(5Z,7E,11Z,14Z)-OH(9)); PC(P-18:0/20:4(5Z,8Z,10E,14Z)-OH(12S)); PC(P-18:0/20:4(5Z,8Z,11Z,13E)+=O(15)); PC(P-18:0/20:4(5Z,8Z,11Z,13E)-OH(15S)); PC(P-18:0/20:4(5Z,8Z,11Z,14Z)-OH(16R)); PC(P-18:0/20:4(5Z,8Z,11Z,14Z)-OH(17)); PC(P-18:0/20:4(5Z,8Z,11Z,14Z)-OH(18R)); PC(P-18:0/20:4(5Z,8Z,11Z,14Z)-OH(19S)); PC(P-18:0/20:4(5Z,8Z,11Z,14Z)-OH(20)); PC(P-18:0/20:4(6E,8Z,11Z,13E)-2OH(5S,15S)); PC(P-18:0/20:4(6E,8Z,11Z,14Z)+=O(5)); PC(P-18:0/20:4(6E,8Z,11Z,14Z)-OH(5S)); PC(P-18:0/20:4(6Z,8E,10E,14Z)-2OH(5S,12R)); PC(P-18:0/20:4(7E,9E,11Z,13E)-3OH(5S,6R,15S)); PC(P-18:0/20:4(8Z,11Z,14Z,17Z)-2OH(5S,6R)); PC(P-18:0/20:5(5Z,8Z,10E,14Z,17Z)-OH(12)); PC(P-18:0/20:5(5Z,8Z,11Z,14Z,16E)-OH(18)); PC(P-18:0/20:5(5Z,8Z,11Z,14Z,16E)-OH(18R)); PC(P-18:0/20:5(6E,8Z,11Z,14Z,17Z)-OH(5)); PC(P-18:0/20:5(7Z,9Z,11E,13E,17Z)-3OH(5,6,15)); PC(P-18:0/22:5(4Z,7Z,10Z,13Z,19Z)-O(16,17)); PC(P-18:0/22:6(4Z,7Z,10Z,12E,16Z,19Z)-OH(14)); PC(P-18:0/22:6(4Z,7Z,10Z,13E,15E,19Z)-OH(17)); PC(P-18:0/22:6(4Z,7Z,11E,13Z,15E,19Z)-2OH(10S,17)); PC(P-18:0/22:6(4Z,8Z,10Z,13Z,16Z,19Z)-OH(7)); PC(P-18:0/22:6(5Z,7Z,10Z,13Z,16Z,19Z)-OH(4)); PC(P-18:0/22:6(5Z,8E,10Z,13Z,15E,19Z)-2OH(7S, 17S)); PC(P-18:0/5-iso PGF2VI); PC(P-18:0/6 keto-PGF1alpha); PC(P-18:0/LTE4); PC(P-18:0/PGD1); PC(P-18:0/PGD2); PC(P-18:0/PGE1); PC(P-18:0/PGE2); PC(P-18:0/PGF1alpha); PC(P-18:0/PGF2alpha); PC(P-18:0/PGJ2); PC(P-18:0/TXB2); PC(P-18:1(11Z)/18:1(12Z)-2OH(9,10)); PC(P-18:1(11Z)/18:1(12Z)-O(9S,10R)); PC(P-18:1(11Z)/18:1(9Z)-O(12,13)); PC(P-18:1(11Z)/18:2(10E,12Z)+=O(9)); PC(P-18:1(11Z)/18:2(9Z,11E)+=O(13)); PC(P-18:1(11Z)/18:3(10,12,15)-OH(9)); PC(P-18:1(11Z)/18:3(9,11,15)-OH(13)); PC(P-18:1(11Z)/20:3(5Z,11Z,14Z)-O(8,9)); PC(P-18:1(11Z)/20:3(5Z,8Z,11Z)-O(14R,15S)); PC(P-18:1(11Z)/20:3(5Z,8Z,14Z)-O(11S,12R)); PC(P-18:1(11Z)/20:3(6,8,11)-OH(5)); PC(P-18:1(11Z)/20:3(8Z,11Z,14Z)-2OH(5,6)); PC(P-18:1(11Z)/20:3(8Z,11Z,14Z)-O(5,6)); PC(P-18:1(11Z)/20:4(5E,8Z,12Z,14Z)-OH(11R)); PC(P-18:1(11Z)/20:4(5Z,7E,11Z,14Z)-OH(9)); PC(P-18:1(11Z)/20:4(5Z,8Z,10E,14Z)-OH(12S)); PC(P-18:1(11Z)/20:4(5Z,8Z,11Z,13E)+=O(15)); PC(P-18:1(11Z)/20:4(5Z,8Z,11Z,13E)-OH(15S)); PC(P-18:1(11Z)/20:4(5Z,8Z,11Z,14Z)-OH(16R)); PC(P-18:1(11Z)/20:4(5Z,8Z,11Z,14Z)-OH(17)); PC(P-18:1(11Z)/20:4(5Z,8Z,11Z,14Z)-OH(18R)); PC(P-18:1(11Z)/20:4(5Z,8Z,11Z,14Z)-OH(19S)); PC(P-18:1(11Z)/20:4(5Z,8Z,11Z,14Z)-OH(20)); PC(P-18:1(11Z)/20:4(6E,8Z,11Z,13E)-2OH(5S,15S)); PC(P-18:1(11Z)/20:4(6E,8Z,11Z,14Z)+=O(5)); PC(P-18:1(11Z)/20:4(6E,8Z,11Z,14Z)-OH(5S)); PC(P-18:1(11Z)/20:4(6Z,8E,10E,14Z)-2OH(5S,12R)); PC(P-18:1(11Z)/20:4(7E,9E,11Z,13E)-3OH(5S,6R,15S)); PC(P-18:1(11Z)/20:4(8Z,11Z,14Z,17Z)-2OH(5S,6R)); PC(P-18:1(11Z)/20:5(5Z,8Z,10E,14Z,17Z)-OH(12)); PC(P-18:1(11Z)/20:5(5Z,8Z,11Z,14Z,16E)-OH(18)); PC(P-18:1(11Z)/20:5(5Z,8Z,11Z,14Z,16E)-OH(18R)); PC(P-18:1(11Z)/20:5(6E,8Z,11Z,14Z,17Z)-OH(5)); PC(P-18:1(11Z)/20:5(7Z,9Z,11E,13E,17Z)-3OH(5,6,15)); PC(P-18:1(11Z)/22:5(4Z,7Z,10Z,13Z,19Z)-O(16,17)); PC(P-18:1(11Z)/22:6(4Z,7Z,10Z,12E,16Z,19Z)-OH(14)); PC(P-18:1(11Z)/22:6(4Z,7Z,10Z,13E,15E,19Z)-OH(17)); PC(P-18:1(11Z)/22:6(4Z,7Z,11E,13Z,15E,19Z)-2OH(10S,17)); PC(P-18:1(11Z)/22:6(4Z,8Z,10Z,13Z,16Z,19Z)-OH(7)); PC(P-18:1(11Z)/22:6(5Z,7Z,10Z,13Z,16Z,19Z)-OH(4)); PC(P-18:1(11Z)/22:6(5Z,8E,10Z,13Z,15E,19Z)-2OH(7S, 17S)); PC(P-18:1(11Z)/5-iso PGF2VI); PC(P-18:1(11Z)/6 keto-PGF1alpha); PC(P-18:1(11Z)/LTE4); PC(P-18:1(11Z)/PGD1); PC(P-18:1(11Z)/PGD2); PC(P-18:1(11Z)/PGE1); PC(P-18:1(11Z)/PGE2); PC(P-18:1(11Z)/PGF1alpha); PC(P-18:1(11Z)/PGF2alpha); PC(P-18:1(11Z)/PGJ2); PC(P-18:1(11Z)/TXB2); PC(P-18:1(9Z)/18:1(12Z)-2OH(9,10)); PC(P-18:1(9Z)/18:1(12Z)-O(9S,10R)); PC(P-18:1(9Z)/18:1(9Z)-O(12,13)); PC(P-18:1(9Z)/18:2(10E,12Z)+=O(9)); PC(P-18:1(9Z)/18:2(9Z,11E)+=O(13)); PC(P-18:1(9Z)/18:3(10,12,15)-OH(9)); PC(P-18:1(9Z)/18:3(9,11,15)-OH(13)); PC(P-18:1(9Z)/20:3(5Z,11Z,14Z)-O(8,9)); PC(P-18:1(9Z)/20:3(5Z,8Z,11Z)-O(14R,15S)); PC(P-18:1(9Z)/20:3(5Z,8Z,14Z)-O(11S,12R)); PC(P-18:1(9Z)/20:3(6,8,11)-OH(5)); PC(P-18:1(9Z)/20:3(8Z,11Z,14Z)-2OH(5,6)); PC(P-18:1(9Z)/20:3(8Z,11Z,14Z)-O(5,6)); PC(P-18:1(9Z)/20:4(5E,8Z,12Z,14Z)-OH(11R)); PC(P-18:1(9Z)/20:4(5Z,7E,11Z,14Z)-OH(9)); PC(P-18:1(9Z)/20:4(5Z,8Z,10E,14Z)-OH(12S)); PC(P-18:1(9Z)/20:4(5Z,8Z,11Z,13E)+=O(15)); PC(P-18:1(9Z)/20:4(5Z,8Z,11Z,13E)-OH(15S)); PC(P-18:1(9Z)/20:4(5Z,8Z,11Z,14Z)-OH(16R)); PC(P-18:1(9Z)/20:4(5Z,8Z,11Z,14Z)-OH(17)); PC(P-18:1(9Z)/20:4(5Z,8Z,11Z,14Z)-OH(18R)); PC(P-18:1(9Z)/20:4(5Z,8Z,11Z,14Z)-OH(19S)); PC(P-18:1(9Z)/20:4(5Z,8Z,11Z,14Z)-OH(20)); PC(P-18:1(9Z)/20:4(6E,8Z,11Z,13E)-2OH(5S,15S)); PC(P-18:1(9Z)/20:4(6E,8Z,11Z,14Z)+=O(5)); PC(P-18:1(9Z)/20:4(6E,8Z,11Z,14Z)-OH(5S)); PC(P-18:1(9Z)/20:4(6Z,8E,10E,14Z)-2OH(5S,12R)); PC(P-18:1(9Z)/20:4(7E,9E,11Z,13E)-3OH(5S,6R,15S)); PC(P-18:1(9Z)/20:4(8Z,11Z,14Z,17Z)-2OH(5S,6R)); PC(P-18:1(9Z)/20:5(5Z,8Z,10E,14Z,17Z)-OH(12)); PC(P-18:1(9Z)/20:5(5Z,8Z,11Z,14Z,16E)-OH(18)); PC(P-18:1(9Z)/20:5(5Z,8Z,11Z,14Z,16E)-OH(18R)); PC(P-18:1(9Z)/20:5(6E,8Z,11Z,14Z,17Z)-OH(5)); PC(P-18:1(9Z)/20:5(7Z,9Z,11E,13E,17Z)-3OH(5,6,15)); PC(P-18:1(9Z)/22:5(4Z,7Z,10Z,13Z,19Z)-O(16,17)); PC(P-18:1(9Z)/22:6(4Z,7Z,10Z,12E,16Z,19Z)-OH(14)); PC(P-18:1(9Z)/22:6(4Z,7Z,10Z,13E,15E,19Z)-OH(17)); PC(P-18:1(9Z)/22:6(4Z,7Z,11E,13Z,15E,19Z)-2OH(10S,17)); PC(P-18:1(9Z)/22:6(4Z,8Z,10Z,13Z,16Z,19Z)-OH(7)); PC(P-18:1(9Z)/22:6(5Z,7Z,10Z,13Z,16Z,19Z)-OH(4)); PC(P-18:1(9Z)/22:6(5Z,8E,10Z,13Z,15E,19Z)-2OH(7S, 17S)); PC(P-18:1(9Z)/5-iso PGF2VI); PC(P-18:1(9Z)/6 keto-PGF1alpha); PC(P-18:1(9Z)/LTE4); PC(P-18:1(9Z)/PGD1); PC(P-18:1(9Z)/PGD2); PC(P-18:1(9Z)/PGE1); PC(P-18:1(9Z)/PGE2); PC(P-18:1(9Z)/PGF1alpha); PC(P-18:1(9Z)/PGF2alpha); PC(P-18:1(9Z)/PGJ2); PC(P-18:1(9Z)/TXB2); PC(PGD1/14:0); PC(PGD1/14:1(9Z)); PC(PGD1/16:0); PC(PGD1/16:1(9Z)); PC(PGD1/17:0); PC(PGD1/18:0); PC(PGD1/18:1(11Z)); PC(PGD1/18:1(9Z)); PC(PGD1/18:2(9Z,12Z)); PC(PGD1/18:3(6Z,9Z,12Z)); PC(PGD1/18:3(9Z,12Z,15Z)); PC(PGD1/18:4(6Z,9Z,12Z,15Z)); PC(PGD1/20:0); PC(PGD1/20:1(11Z)); PC(PGD1/20:2(11Z,14Z)); PC(PGD1/20:3(5Z,8Z,11Z)); PC(PGD1/20:3(8Z,11Z,14Z)); PC(PGD1/20:4(5Z,8Z,11Z,14Z)); PC(PGD1/20:4(8Z,11Z,14Z,17Z)); PC(PGD1/20:5(5Z,8Z,11Z,14Z,17Z)); PC(PGD1/22:0); PC(PGD1/22:1(13Z)); PC(PGD1/22:2(13Z,16Z)); PC(PGD1/22:3(10Z,13Z,16Z)); PC(PGD1/22:4(7Z,10Z,13Z,16Z)); PC(PGD1/22:5(4Z,7Z,10Z,13Z,16Z)); PC(PGD1/22:5(7Z,10Z,13Z,16Z,19Z)); PC(PGD1/22:6(4Z,7Z,10Z,13Z,16Z,19Z)); PC(PGD1/24:0); PC(PGD1/24:1(15Z)); PC(PGD1/2:0); PC(PGD1/DiMe(11,3)); PC(PGD1/DiMe(11,5)); PC(PGD1/DiMe(13,5)); PC(PGD1/DiMe(9,3)); PC(PGD1/DiMe(9,5)); PC(PGD1/P-16:0); PC(PGD1/P-18:0); PC(PGD1/P-18:1(11Z)); PC(PGD1/P-18:1(9Z)); PC(PGD2/14:0); PC(PGD2/14:1(9Z)); PC(PGD2/15:0); PC(PGD2/16:0); PC(PGD2/16:1(9Z)); PC(PGD2/17:0); PC(PGD2/18:0); PC(PGD2/18:1(11Z)); PC(PGD2/18:1(9Z)); PC(PGD2/18:2(9Z,12Z)); PC(PGD2/18:3(6Z,9Z,12Z)); PC(PGD2/18:3(9Z,12Z,15Z)); PC(PGD2/18:4(6Z,9Z,12Z,15Z)); PC(PGD2/20:0); PC(PGD2/20:1(11Z)); PC(PGD2/20:2(11Z,14Z)); PC(PGD2/20:3(5Z,8Z,11Z)); PC(PGD2/20:3(8Z,11Z,14Z)); PC(PGD2/20:4(5Z,8Z,11Z,14Z)); PC(PGD2/20:4(8Z,11Z,14Z,17Z)); PC(PGD2/20:5(5Z,8Z,11Z,14Z,17Z)); PC(PGD2/22:0); PC(PGD2/22:1(13Z)); PC(PGD2/22:2(13Z,16Z)); PC(PGD2/22:3(10Z,13Z,16Z)); PC(PGD2/22:4(7Z,10Z,13Z,16Z)); PC(PGD2/22:5(4Z,7Z,10Z,13Z,16Z)); PC(PGD2/22:5(7Z,10Z,13Z,16Z,19Z)); PC(PGD2/22:6(4Z,7Z,10Z,13Z,16Z,19Z)); PC(PGD2/24:0); PC(PGD2/24:1(15Z)); PC(PGD2/2:0); PC(PGD2/DiMe(11,3)); PC(PGD2/DiMe(11,5)); PC(PGD2/DiMe(13,5)); PC(PGD2/DiMe(9,3)); PC(PGD2/DiMe(9,5)); PC(PGD2/P-16:0); PC(PGD2/P-18:0); PC(PGD2/P-18:1(11Z)); PC(PGD2/P-18:1(9Z)); PC(PGE1/14:0); PC(PGE1/14:1(9Z)); PC(PGE1/15:0); PC(PGE1/16:0); PC(PGE1/16:1(9Z)); PC(PGE1/17:0); PC(PGE1/18:0); PC(PGE1/18:1(11Z)); PC(PGE1/18:1(9Z)); PC(PGE1/18:2(9Z,12Z)); PC(PGE1/18:3(6Z,9Z,12Z)); PC(PGE1/18:3(9Z,12Z,15Z)); PC(PGE1/18:4(6Z,9Z,12Z,15Z)); PC(PGE1/20:0); PC(PGE1/20:1(11Z)); PC(PGE1/20:2(11Z,14Z)); PC(PGE1/20:3(5Z,8Z,11Z)); PC(PGE1/20:3(8Z,11Z,14Z)); PC(PGE1/20:4(5Z,8Z,11Z,14Z)); PC(PGE1/20:4(8Z,11Z,14Z,17Z)); PC(PGE1/20:5(5Z,8Z,11Z,14Z,17Z)); PC(PGE1/22:0); PC(PGE1/22:1(13Z)); PC(PGE1/22:2(13Z,16Z)); PC(PGE1/22:3(10Z,13Z,16Z)); PC(PGE1/22:4(7Z,10Z,13Z,16Z)); PC(PGE1/22:5(4Z,7Z,10Z,13Z,16Z)); PC(PGE1/22:5(7Z,10Z,13Z,16Z,19Z)); PC(PGE1/22:6(4Z,7Z,10Z,13Z,16Z,19Z)); PC(PGE1/24:0); PC(PGE1/24:1(15Z)); PC(PGE1/2:0); PC(PGE1/DiMe(11,3)); PC(PGE1/DiMe(11,5)); PC(PGE1/DiMe(13,5)); PC(PGE1/DiMe(9,3)); PC(PGE1/DiMe(9,5)); PC(PGE1/P-16:0); PC(PGE1/P-18:0); PC(PGE1/P-18:1(11Z)); PC(PGE1/P-18:1(9Z)); PC(PGE2/14:0); PC(PGE2/14:1(9Z)); PC(PGE2/15:0); PC(PGE2/16:0); PC(PGE2/16:1(9Z)); PC(PGE2/17:0); PC(PGE2/18:0); PC(PGE2/18:1(11Z)); PC(PGE2/18:1(9Z)); PC(PGE2/18:2(9Z,12Z)); PC(PGE2/18:3(6Z,9Z,12Z)); PC(PGE2/18:3(9Z,12Z,15Z)); PC(PGE2/18:4(6Z,9Z,12Z,15Z)); PC(PGE2/20:0); PC(PGE2/20:1(11Z)); PC(PGE2/20:2(11Z,14Z)); PC(PGE2/20:3(5Z,8Z,11Z)); PC(PGE2/20:3(8Z,11Z,14Z)); PC(PGE2/20:4(5Z,8Z,11Z,14Z)); PC(PGE2/20:4(8Z,11Z,14Z,17Z)); PC(PGE2/20:5(5Z,8Z,11Z,14Z,17Z)); PC(PGE2/22:0); PC(PGE2/22:1(13Z)); PC(PGE2/22:2(13Z,16Z)); PC(PGE2/22:3(10Z,13Z,16Z)); PC(PGE2/22:4(7Z,10Z,13Z,16Z)); PC(PGE2/22:5(4Z,7Z,10Z,13Z,16Z)); PC(PGE2/22:5(7Z,10Z,13Z,16Z,19Z)); PC(PGE2/22:6(4Z,7Z,10Z,13Z,16Z,19Z)); PC(PGE2/24:0); PC(PGE2/24:1(15Z)); PC(PGE2/2:0); PC(PGE2/DiMe(11,3)); PC(PGE2/DiMe(11,5)); PC(PGE2/DiMe(13,5)); PC(PGE2/DiMe(9,3)); PC(PGE2/DiMe(9,5)); PC(PGE2/P-16:0); PC(PGE2/P-18:0); PC(PGE2/P-18:1(11Z)); PC(PGE2/P-18:1(9Z))

Protein: Phospholipid scramblase 1 (gene PLSCR1, UniProt O15162, HMDBP01967, locus 3q23); also called Ca(2+)-dependent phospholipid scramblase 1, Erythrocyte phospholipid scramblase, MmTRA1b, PL scramblase 1 (part 11 of 12)